Carbohydrate Metabolism in an organism or community that the file does not name
Subsystem of SRR9274662.asm1 (Gibbons-Lab/2021_microbiome_course_data), a genome-scale metabolic model of an organism or community that the file does not name. It holds 7 reactions and 4 genes.
The model file names no subsystems; reactions are grouped by the subsystem or pathway that their identifiers have in BiGG, VMH, KEGG or MetaCyc, so a group may be only a fragment of its pathway.

1. Acetate CoA ligase AMP-forming
   Acetate + ATP => Acetyl adenylate + Diphosphate  (cytosol)
   Genes: k141_34_78

2. Acetyl adenylate CoA ligase AMP-forming
   Acetyl adenylate + CoA <=> Acetyl-CoA + AMP  (cytosol)
   Genes: k141_34_78

3. Alpha-D-Glucose 1-epimerase
   D-Glucose <=> Beta-D-Glucose  (cytosol)

4. ATP D-glucose 6-phosphotransferase
   ATP + Beta-D-Glucose => ADP + Beta D glucose 6 phosphate + H+  (cytosol)
   Genes: k141_34_59

5. Aldose 1-epimerase, EC 5.1.3.3
   Alpha D-glucose <=> D-Glucose  (cytosol)
   Genes: k141_63_140
   MetaNetX MNXR137960

6. Hexokinase (D-glucose:ATP)
   ATP + D-Glucose => ADP + D-Glucose 6-phosphate + H+  (cytosol)
   Genes: k141_34_59

7. Ribokinase reversible
   ATP + D-Ribose => ADP + Alpha-D-Ribose 5-phosphate + H+  (cytosol)
   Genes: k141_42_76

Genes: k141_34_78, k141_34_59, k141_63_140, k141_42_76